R_bromii (behzadk/ParaGEM): Murein Biosynthesis
Organism: an organism or community that the file does not name
7 reactions and 4 genes.
The model file names no subsystems; reactions are grouped by the subsystem or pathway that their identifiers have in BiGG, VMH, KEGG or MetaCyc, so a group may be only a fragment of its pathway.

1. Murein D,D-carboxypeptidase (murein5p3p) (periplasm), EC 3.4.16.4
   H2O + Two linked disacharide pentapeptide and tripeptide murein units (uncrosslinked, middle of chain) => D-Alanine + Two linked disacharide tetrapeptide and tripeptide murein units (uncrosslinked, middle of chain)  (periplasm)
   Genes: ATCC27255_01223

2. Murein polymerizing transglycosylase
   2 Undecaprenyl-diphospho-N-acetylmuramoyl-(N-acetylglucosamine)-L-ala-D-glu-meso-2,6-diaminopimeloyl-D-ala-D-ala [cytosol] => 2 H+ [cytosol] + 2 Undecaprenyl diphosphate [cytosol] + Two linked disacharide pentapeptide murein units (uncrosslinked, middle of chain) [periplasm]
   Genes: ATCC27255_01712 or ATCC27255_01726

3. Murein crosslinking transpeptidase 1A:(A2pm->D-ala) (periplasm)
   Two linked disacharide pentapeptide murein units (uncrosslinked, middle of chain) => D-Alanine + Two disacharide linked murein units, pentapeptide crosslinked tetrapeptide (A2pm->D-ala) (middle of chain)  (periplasm)
   Genes: ATCC27255_00785

4. Murein D,D-carboxypeptidase (murein5px4p) (periplasm), EC 3.4.16.4
   H2O + Two disacharide linked murein units, pentapeptide crosslinked tetrapeptide (A2pm->D-ala) (middle of chain) => D-Alanine + Two disacharide linked murein units, tetrapeptide corsslinked tetrapeptide (A2pm->D-ala) (middle of chain)  (periplasm)
   Genes: ATCC27255_01223

5. Murein crosslinking transpeptidase 1B:(A2pm->A2pm) (periplasm)
   Two linked disacharide pentapeptide murein units (uncrosslinked, middle of chain) => D-Alanyl-D-alanine + Two disacharide linked murein units, pentapeptide corsslinked tripeptide (A2pm->A2pm) (middle of chain)  (periplasm)
   Genes: ATCC27255_00785

6. Murein D,D-carboxypeptidase (murein5p5p) (periplasm), EC 3.4.16.4
   H2O + Two linked disacharide pentapeptide murein units (uncrosslinked, middle of chain) => D-Alanine + Two linked disacharide pentapeptide and tetrapeptide murein units (uncrosslinked, middle of chain)  (periplasm)
   Genes: ATCC27255_01223

7. Murein D,D-carboxypeptidase (murein5p4p) (periplasm), EC 3.4.16.4
   H2O + Two linked disacharide pentapeptide and tetrapeptide murein units (uncrosslinked, middle of chain) => D-Alanine + Two linked disacharide tetrapeptide murein units (uncrosslinked, middle of chain)  (periplasm)
   Genes: ATCC27255_01223